AGORA2 Eubacterium hallii DSM 3353: Thiamine metabolism
Organism: Eubacterium hallii DSM 3353
12 reactions and 11 genes.

1. 4-amino-5-hydroxymethyl-2-methylpyrimidine synthetase (AHMMPS)
   5-amino-1-(5-phospho-D-ribosyl)imidazole + H2O => 4-Amino-5-hydroxymethyl-2-methylpyrimidine + glycolaldehyde + 0.5 O2 + phosphate  (cytosol)
   Genes: 411469.3.peg.2354

2. hydroxymethylpyrimidine kinase (ATP) (HMPK1), EC 2.7.1.49
   4-Amino-5-hydroxymethyl-2-methylpyrimidine + ATP => 4-Amino-2-methyl-5-phosphomethylpyrimidine + ADP + H+  (cytosol)
   Genes: 411469.3.peg.2353

3. phosphomethylpyrimidine kinase (PMPK), EC 2.7.4.7
   4-Amino-2-methyl-5-phosphomethylpyrimidine + ATP => 2-Methyl-4-amino-5-hydroxymethylpyrimidine diphosphate + ADP  (cytosol)
   Genes: 411469.3.2353_18.peg

4. thiamine-phosphate diphosphorylase (TMPPP), EC 2.5.1.3
   2-Methyl-4-amino-5-hydroxymethylpyrimidine diphosphate + 4-Methyl-5-(2-phosphoethyl)-thiazole + H+ => Diphosphate + Thiamin monophosphate  (cytosol)
   Genes: 411469.3.peg.2352

5. Thiamine-phosphate diphosphorylase (TMPPP_1)
   2-Methyl-4-amino-5-hydroxymethylpyrimidine diphosphate + 4-Methyl-5-[2-(phosphonooxy)ethyl]-1,3-thiazole-2-carboxylate + 2 H+ <=> CO2 + Diphosphate + Thiamin monophosphate  (cytosol)
   Genes: 411469.3.2352_5.peg

6. 4-amino-2-methyl-5-phosphomethylpyrimidine synthetase (AMPMS2)
   5-amino-1-(5-phospho-D-ribosyl)imidazole + H2O + NAD+ => 4-Amino-2-methyl-5-phosphomethylpyrimidine + 2 Formate + 3 H+ + NADH  (cytosol)
   Genes: 411469.3.peg.2354

7. 4-amino-2-methyl-5-phosphomethylpyrimidine synthetase (AMPMS3)
   5-amino-1-(5-phospho-D-ribosyl)imidazole + S-Adenosyl-L-methionine => 4-Amino-2-methyl-5-phosphomethylpyrimidine + carbon monoxide + 5-Deoxyadenosine + Formate + 2 H+ + L-methionine  (cytosol)
   Genes: 411469.3.2354_16.peg

8. hydroxyethylthiazole kinase (HETZK), EC 2.7.1.50
   4-Methyl-5-(2-hydroxyethyl)-thiazole + ATP => 4-Methyl-5-(2-phosphoethyl)-thiazole + ADP + H+  (cytosol)
   Genes: 411469.3.peg.2350

9. tRNA uracil 4-sulfurtransferase (THII)
   Adenylyl-[ThiS protein] + S-sulfanylcysteine-[IscS protein] + NADPH <=> AMP + HS-[IscS protein] + NADP+ + Thiocarboxy-[ThiS protein]  (cytosol)
   Genes: 411469.3.2469_21.peg

10. Thiazole synthase (DXYTST)
   1-deoxy-D-xylulose 5-phosphate + Iminoglycine + Thiocarboxy-[ThiS protein] <=> 2-[(2R,5Z)-2-Carboxy-4-methylthiazol-5(2H)-ylidene]ethyl phosphate + 2 H2O + H+ + [ThiS protein]  (cytosol)
   Genes: 411469.3.1227.peg

11. thiazole phosphate synthesis (THZPSN)
   ATP + L-cysteine + 1-deoxy-D-xylulose 5-phosphate + L-tyrosine => 4-Hydroxy-benzyl alcohol + 4-Methyl-5-(2-phosphoethyl)-thiazole + L-alanine + AMP + CO2 + H2O + H+ + Diphosphate  (cytosol)
   Genes: 411469.3.peg.1227

12. Thiamin Pyrophosphokinase (Ec 2.7.6.2) (TMDPK)
   ATP + Thiamin => AMP + H+ + Thiamine diphosphate  (cytosol)
   Genes: 411469.3.peg.2096